O-glycan degradation in Klebsiella pneumoniae subsp pneumoniae KPNIH1
Subsystem of AGORA2 Klebsiella pneumoniae subsp pneumoniae KPNIH1, a genome-scale metabolic model of Klebsiella pneumoniae subsp pneumoniae KPNIH1, version 2.01. It holds 5 reactions and 7 genes.
Reactions are grouped by the subsystem they have in other AGORA2 strains.

reaction | equation | compartment | EC | gene rule | PMID
GD1b synthase | CMP-N-acetyl-beta-neuraminate(2-) + ganglioside GM1 ⇌ CMP + GD1b + H+ | cytoplasm | - | KPNIH1_RS05840 or WP_004151341.1 | -
GD2 synthase | N-Acetyl-D-galactosaminyl-1,4-beta-N-acetylneuraminyl-2,3-alpha-D- galactosyl-1,4-beta-D-glucosylceramide + CMP-N-acetyl-beta-neuraminate(2-) ⇌ CMP + GD2 + H+ | cytoplasm | - | KPNIH1_RS05840 or WP_004151341.1 | -
GQ1 synthase | CMP-N-acetyl-beta-neuraminate(2-) + GT1a ⇌ CMP + GQ1 + H+ | cytoplasm | - | KPNIH1_RS05840 or WP_004151341.1 | -
GT1b synthase | CMP-N-acetyl-beta-neuraminate(2-) + N-acetylneuraminosyl-D-galactosyl-N-acetyl-D-galactosaminyl-(N-acetylneuraminosyl)-D-galactosyl-D-glucosylceramide dianion ⇌ CMP + GT1b + H+ | cytoplasm | - | WP_004151341.1 or KPNIH1_RS05840 | -
Sialidase, Cytosol (Neu2) | GT1b + H2O → N-acetylneuraminate + GD1b | cytoplasm | - | WP_002912825.1 or WP_004151964.1 or KPNIH1_RS21325 or KPNIH1_RS14990 or KPNIH1_RS22200 | -

Genes: KPNIH1_RS05840, WP_004151341.1, WP_002912825.1, WP_004151964.1, KPNIH1_RS21325, KPNIH1_RS14990, KPNIH1_RS22200